Tyrosine metabolism in Clostridium bolteae 90B7
Subsystem of AGORA2 Clostridium bolteae 90B7, a genome-scale metabolic model of Clostridium bolteae 90B7, version 2.01. It holds 7 reactions and 36 genes.

1. 3, 4-Dihydroxyphenylethyleneglycol:NAD+ Oxidoreductase, EC 1.1.1.1
   3,4-Dihydroxymandelaldehyde + H+ + NADH ⇌ 3,4-Dihydroxyphenylethyleneglycol + NAD+  (cytosol)
   Genes: WP_002569469.1 or HMPREF1096_RS08535 or WP_002565974.1 or WP_002565815.1 or WP_002568814.1 or HMPREF1096_RS25360 or WP_002569712.1 or WP_002567776.1 or WP_002566936.1
   Rhea 31150; KEGG R04880; MetaNetX MNXR94833

2. 5 carboxymethyl 2 hydroxymuconate delta isomerase, EC 5.3.3.10
   5-Carboxymethyl-2-hydroxymuconate ⇌ 5-Carboxy-2-oxohept-3-enedioate  (cytosol)
   Genes: HMPREF1096_RS18395
   MetaNetX MNXR81415

3. prephenate dehydrogenase, EC 1.3.1.12
   NAD+ + Prephenate → 3-(4-hydroxyphenyl)pyruvate + CO2 + NADH  (cytosol)
   Genes: WP_002564674.1 or HMPREF1096_RS02005
   MetaNetX MNXR4402

4. 4-Hydroxyphenylpyruvate:Oxygen Oxidoreductase, EC 1.13.11.27
   3-(4-hydroxyphenyl)pyruvate + O2 → CO2 + homogentisate  (cytosol)
   Genes: WP_002565499.1 or WP_002565499.1
   Rhea 16192; KEGG R02521; MetaNetX MNXR94843

5. Tyrosine Transaminase, EC 2.6.1.1, 2.6.1.5, 2.6.1.57, 2.6.1.9
   2-Oxoglutarate + L-tyrosine ⇌ 3-(4-hydroxyphenyl)pyruvate + L-glutamate  (cytosol)
   Genes: (WP_002566921.1 or HMPREF1096_RS12250 or HMPREF1096_RS13445 or HMPREF1096_RS22425 or HMPREF1096_RS13580 or HMPREF1096_RS14635 or WP_002568665.1 or WP_002567154.1 or HMPREF1096_RS22250) or HMPREF1096_RS14635 or (HMPREF1096_RS14640 and unknown gene)
   KEGG R00734; MetaNetX MNXR105000

6. PrephenateNADP+ oxidoreductase(decarboxylating), EC 1.3.1.13
   NADP+ + Prephenate → 3-(4-hydroxyphenyl)pyruvate + CO2 + NADPH  (cytosol)
   Genes: HMPREF1096_RS02005 or WP_002564674.1
   MetaNetX MNXR4403

7. ATP:[protein]-L-tyrosine O-phosphotransferase (receptor-type)
   ATP + H+ + Protein tyrosine ⇌ Protein Tyrosine Phosphate + ADP  (cytosol)
   Genes: WP_002566747.1 or WP_002569909.1 or WP_002568764.1 or WP_002567144.1 or WP_007035748.1 or WP_002565467.1 or WP_002568572.1 or WP_002568890.1 or WP_002566751.1 or WP_038282019.1 or WP_002564897.1 or WP_002569904.1 or WP_002565150.1

Genes: WP_002569469.1, HMPREF1096_RS08535, WP_002565974.1, WP_002565815.1, WP_002568814.1, HMPREF1096_RS25360, WP_002569712.1, WP_002567776.1, WP_002566936.1, WP_002565499.1, HMPREF1096_RS18395, WP_002564674.1, HMPREF1096_RS02005, WP_002566747.1, WP_002569909.1, WP_002568764.1, WP_002567144.1, WP_007035748.1, WP_002565467.1, WP_002568572.1, WP_002568890.1, WP_002566751.1, WP_038282019.1, WP_002564897.1, WP_002569904.1, WP_002565150.1, WP_002566921.1, HMPREF1096_RS12250, HMPREF1096_RS13445, HMPREF1096_RS22425, HMPREF1096_RS13580, HMPREF1096_RS14635, WP_002568665.1, WP_002567154.1, HMPREF1096_RS22250, HMPREF1096_RS14640